ML_bin_16_pep (JianfengLiu1/Biohydrogen_GEMs_iMeta): Threonine and Lysine Metabolism
Organism: an organism or community that the file does not name
6 reactions and 3 genes.
The model file names no subsystems; reactions are grouped by the subsystem or pathway that their identifiers have in BiGG, VMH, KEGG or MetaCyc, so a group may be only a fragment of its pathway.

- L-Allo-threonine + NADP+ <-> L-2-Amino-3-oxobutanoate + H+ + NADPH in the cytosol. L-allo-threonine dehydrogenase (EC 1.1.1.381), no gene assigned. Rhea 30055, 30056; KEGG R10851; MetaNetX MNXR96121.
- L-Homoserine + NADP+ <-> L-Aspartate 4-semialdehyde + H+ + NADPH in the cytosol. Homoserine dehydrogenase (NADPH) (EC 1.1.1.3), encoded by ML_bin_16_GM002135. Rhea 15761, 15762; KEGG R01775; MetaNetX MNXR100734.
- ATP + L-Homoserine -> ADP + H+ + O-Phospho-L-homoserine in the cytosol. Homoserine kinase (EC 2.7.1.39), no gene assigned. Rhea 13985, 13986; KEGG R01771; MetaNetX MNXR100737.
- H2O + O-Phospho-L-homoserine -> Phosphate + L-Threonine in the cytosol. Threonine synthase (EC 4.2.3.1), encoded by ML_bin_16_GM002238. Rhea 10840, 10841; KEGG R01466; MetaNetX MNXR104846.
- L-Threonine -> Acetaldehyde + Glycine in the cytosol. Threonine aldolase (EC 4.1.2.48, 4.1.2.5), encoded by ML_bin_16_GM001753. Rhea 19625, 19626; KEGG R00751; MetaNetX MNXR104833.
- L-Allo-threonine -> Acetaldehyde + Glycine in the cytosol. L-allo-Threonine Aldolase, encoded by ML_bin_16_GM001753.